Reactions with no subsystem in Bifidobacterium longum (part 1 of 2)
Subsystem of Bifidobacterium_longum_subsp__infantis_ATCC_15697_=_JCM_1222_SEED_model (SysBioChalmers/nomenclature-toolbox), a genome-scale metabolic model of Bifidobacterium longum. It holds 274 reactions and 192 genes.

1. Lysophospholipase L2 (2-acylglycerophosphoglycerol, n-C18:1), EC 3.1.1.5
   H2O + 2-Acyl-sn-glycero-3-phosphoglycerol octadec-11-enoyl <=> octadecenoate + H+ + Glycerophosphoglycerol  (cytosol)
   Genes: kb|g.26583.CDS.903

2. Lysophospholipase L1 (2-acylglycerophosphoglycerol, n-C16:1) (periplasm), EC 3.1.1.5
   1-Acyl-sn-glycero-3-phosphoglycerol hexadec-9-enoyl + H2O <=> H+ + hexadecenoate + Glycerophosphoglycerol  (cytosol)
   Genes: kb|g.26583.CDS.903

3. Lysophospholipase L1 (2-acylglycerophosphoglycerol, n-C18:1) (periplasm), EC 3.1.1.5
   1-Acyl-sn-glycero-3-phosphoglycerol octadec-11-enoyl + H2O <=> octadecenoate + H+ + Glycerophosphoglycerol  (cytosol)
   Genes: kb|g.26583.CDS.903

4. Lysophospholipase L1 (2-acylglycerophosphoglycerol, n-C14:1) (periplasm), EC 3.1.1.5
   H2O + 1-Acyl-sn-glycero-3-phosphoglycerol tetradec-7-enoyl <=> H+ + tetradecenoate + Glycerophosphoglycerol  (cytosol)
   Genes: kb|g.26583.CDS.903

5. Glycerophosphodiester phosphodiesterase (Glycerophosphoglycerol), EC 3.1.4.46
   H2O + Glycerophosphoglycerol => Glycerol-3-phosphate + Glycerol  (cytosol)
   Genes: kb|g.26583.CDS.2535 or kb|g.26583.CDS.2229

6. Lysophospholipase L1 (2-acylglycerophosphotidate, n-C16:1) (periplasm), EC 3.1.1.5
   H2O + 1-hexadec-9-enoyl-sn-glycerol 3-phosphate <=> H+ + hexadecenoate + Glycerol-3-phosphate  (cytosol)
   Genes: kb|g.26583.CDS.903

7. Lysophospholipase L2 (2-acylglycerophosphotidate, n-C18:1), EC 3.1.1.5
   2-octadec-11-enoyl-sn-glycerol 3-phosphate + H2O <=> octadecenoate + H+ + Glycerol-3-phosphate  (cytosol)
   Genes: kb|g.26583.CDS.903

8. isoheptadecanoyl-CDPdiacylglycerol:sn-glycerol-3-phosphate 3-phosphatidyltransferase, EC 2.7.8.5
   CDP-1,2-diisoheptadecanoylglycerol + Glycerol-3-phosphate <=> Diisoheptadecanoylphosphatidylglycerophosphate + CMP  (cytosol)
   Genes: kb|g.26583.CDS.1346 or kb|g.26583.CDS.546

9. isoheptadecanoyl-Phosphatidylglycerophosphate phosphohydrolase, EC 3.1.3.27
   H2O + Diisoheptadecanoylphosphatidylglycerophosphate => H+ + Phosphate + Diisoheptadecanoylphosphatidylglycerol  (cytosol)
   Genes: unknown gene

10. isoheptadecanoyl-cardiolipin synthase
   2 Diisoheptadecanoylphosphatidylglycerol => Isoheptadecanoylcardiolipin (B. subtilis) + Glycerol  (cytosol)
   Genes: unknown gene

11. GramNegativeBiomass auto biomass
   0.010648 Dianteisoheptadecanoylphosphatidylglycerol + 0.00309647 FAD + 0.00309647 2-Demethylmenaquinone 8 + 0.241799 L-Isoleucine + 0.50987 Glycine + 0.010648 Diisoheptadecanoylphosphatidylethanolamine + 0.00309647 NADP + 0.427934 L-Alanine + Protein biosynthesis + 0.0761465 L-Cysteine + 0.010648 Diisoheptadecanoylphosphatidylglycerol + 0.00309647 Zn2+ + 0.0250106 core oligosaccharide lipid A + 35.5403 H2O + 0.127801 L-Methionine + 0.154519 L-Phenylalanine + 0.0191793 dGTP + 0.0250106 Peptidoglycan polymer (n subunits) + 0.120677 L-Tyrosine + 0.00309647 CoA + 0.010648 Dianteisoheptadecanoylphosphatidylethanolamine + 0.00309647 Siroheme + 0.135407 GTP + 0.00309647 Cl- + 0.00309647 5-Methyltetrahydrofolate + 0.184355 L-Proline + 0.0908319 UTP + 0.00309647 Tetrahydrofolate + 0.00309647 Cu2+ + 0.352233 L-Valine + 0.010648 Stearoylcardiolipin (B. subtilis) + 0.00309647 10-Formyltetrahydrofolate + 0.375389 L-Leucine + 0.00309647 Spermidine + 0.00309647 Mn2+ + 0.00309647 Mg + 0.200831 L-Aspartate + 0.211073 L-Threonine + 0.285438 L-Lysine + 0.00309647 Putrescine + 0.00309647 Sulfate + 0.010648 Phosphatidylglycerol dioctadecanoyl + 0.010648 Isoheptadecanoylcardiolipin (B. subtilis) + 0.0792636 L-Histidine + 0.0472019 L-Tryptophan + RNA transcription + 0.00309647 TPP + 0.200831 L-Asparagine + 0.0250106 Bactoprenyl diphosphate + 0.179456 L-Serine + 0.219088 L-Glutamine + DNA replication + 0.00309647 Riboflavin + 0.00309647 Ca2+ + 0.0191793 dCTP + 0.00309647 Fe2+ + 0.010648 Anteisoheptadecanoylcardiolipin (B. subtilis) + 0.00309647 GSH + 0.00309647 Pyridoxal phosphate + 0.00309647 NAD + 0.00309647 Calomide + 0.00309647 Menaquinone 8 + 0.0128588 TTP + 0.00309647 Co2+ + 0.00309647 K+ + 0.0128588 dATP + 0.00309647 Ubiquinone-8 + 40.1102 ATP + 0.00309647 fe3 + 0.00309647 ACP + 0.00309647 S-Adenosyl-L-methionine + 0.0841036 CTP + 0.010648 phosphatidylethanolamine dioctadecanoyl + 0.246697 L-Arginine + 0.00309647 Heme + 0.219088 L-Glutamate => 40 ADP + 0.0250106 Peptidoglycan polymer (n-1 subunits) + 0.00309647 Dimethylbenzimidazole + 40 H+ + 0.00309647 Cobinamide + 0.00309647 apo-ACP + Biomass + 0.484594 PPi + 39.9969 Phosphate  (cytosol)

12. Peptidoglycan subunit synthesis
   Peptidoglycan polymer (n-1 subunits) + Undecaprenyl-diphospho-N-acetylmuramoyl--N-acetylglucosamine-L-ala-D-glu-meso-2-6-diaminopimeloyl-D-ala-D-ala <=> Bactoprenyl diphosphate + Peptidoglycan polymer (n subunits)  (cytosol)
   Genes: kb|g.26583.CDS.116

13. Teichoic acid (glucose substituted) export, EC 3.6.3.40
   Peptidoglycan polymer (n-1 subunits) + Prenol-45n teichoic acid-glucose substituted <=> glycerol teichoic acid (n=45), linked, glucose substituted + Undecaprenylphosphate  (cytosol)
   Genes: kb|g.26583.CDS.2114 and

14. Teichoic acid (unsubstituted) export, EC 3.6.3.40
   Peptidoglycan polymer (n-1 subunits) + Prenol-45n teichoic acid <=> glycerol teichoic acid (n=45), linked, unsubstituted + Undecaprenylphosphate  (cytosol)
   Genes: kb|g.26583.CDS.2114 and

15. Teichoic acid (D-alanine substituted) export, EC 3.6.3.40
   Peptidoglycan polymer (n-1 subunits) + Prenol-45n teichoic acid-alanine substituted <=> glycerol teichoic acid (n=45), linked, D-ala substituted + Undecaprenylphosphate  (cytosol)
   Genes: kb|g.26583.CDS.2114 and

16. Lysophospholipase L2 (2-acylglycerophosphotidate, n-C18:0), EC 3.1.1.5
   2-octadecanoyl-sn-glycerol 3-phosphate + H2O <=> ocdca + H+ + Glycerol-3-phosphate  (cytosol)
   Genes: kb|g.26583.CDS.903

17. Phosphatidylglycerol synthase (n-C16:0), EC 2.7.8.5
   Glycerol-3-phosphate + CDP-1,2-dihexadecanoylglycerol <=> Phosphatidylglycerophosphate dihexadecanoyl + CMP  (cytosol)
   Genes: kb|g.26583.CDS.1346 or kb|g.26583.CDS.546

18. anteisopentadecanoyl-CDPdiacylglycerol:sn-glycerol-3-phosphate 3-phosphatidyltransferase, EC 2.7.8.5
   Glycerol-3-phosphate + CDP-1,2-dianteisopentadecanoylglycerol <=> Dianteisopentadecanoylphosphatidylglycerophosphate + CMP  (cytosol)
   Genes: kb|g.26583.CDS.1346 or kb|g.26583.CDS.546

19. Phosphatidylglycerol synthase (n-C18:1), EC 2.7.8.5
   CDP-1,2-dioctadec-11-enoylglycerol + Glycerol-3-phosphate <=> Phosphatidylglycerophosphate dioctadec-11-enoyl + CMP  (cytosol)
   Genes: kb|g.26583.CDS.1346 or kb|g.26583.CDS.546

20. Lysophospholipase L2 (2-acylglycerophosphotidate, n-C12:0), EC 3.1.1.5
   H2O + 2-dodecanoyl-sn-glycerol 3-phosphate <=> H+ + ddca + Glycerol-3-phosphate  (cytosol)
   Genes: kb|g.26583.CDS.903

21. Lysophospholipase L1 (2-acylglycerophosphotidate, n-C16:0) (periplasm), EC 3.1.1.5
   H2O + 1-hexadecanoyl-sn-glycerol 3-phosphate <=> H+ + Glycerol-3-phosphate + Palmitate  (cytosol)
   Genes: kb|g.26583.CDS.903

22. Lysophospholipase L2 (2-acylglycerophosphotidate, n-C16:1), EC 3.1.1.5
   H2O + 2-hexadec-9-enoyl-sn-glycerol 3-phosphate <=> H+ + hexadecenoate + Glycerol-3-phosphate  (cytosol)
   Genes: kb|g.26583.CDS.903

23. Lysophospholipase L1 (2-acylglycerophosphotidate, n-C18:1) (periplasm), EC 3.1.1.5
   H2O + 1-octadec-11-enoyl-sn-glycerol 3-phosphate <=> octadecenoate + H+ + Glycerol-3-phosphate  (cytosol)
   Genes: kb|g.26583.CDS.903

24. Phosphatidylglycerol synthase (n-C14:1), EC 2.7.8.5
   Glycerol-3-phosphate + CDP-1,2-ditetradec-7-enoylglycerol <=> Phosphatidylglycerophosphate ditetradec-7-enoyl + CMP  (cytosol)
   Genes: kb|g.26583.CDS.1346 or kb|g.26583.CDS.546

25. Phosphatidylglycerol synthase (n-C18:0), EC 2.7.8.5
   CDP-1,2-dioctadecanoylglycerol + Glycerol-3-phosphate <=> Phosphatidylglycerophosphate dioctadecanoyl + CMP  (cytosol)
   Genes: kb|g.26583.CDS.1346 or kb|g.26583.CDS.546

26. phosphatidylglycerol phosphate phosphatase (n-C18:0), EC 3.1.3.27
   H2O + Phosphatidylglycerophosphate dioctadecanoyl => H+ + Phosphate + Phosphatidylglycerol dioctadecanoyl  (cytosol)
   Genes: unknown gene

27. stearoyl-cardiolipin synthase
   2 Phosphatidylglycerol dioctadecanoyl => Stearoylcardiolipin (B. subtilis) + Glycerol  (cytosol)
   Genes: unknown gene

28. Lysophospholipase L2 (2-acylglycerophosphotidate, n-C14:0), EC 3.1.1.5
   2-tetradecanoyl-sn-glycerol 3-phosphate + H2O <=> H+ + Glycerol-3-phosphate + Myristic acid  (cytosol)
   Genes: kb|g.26583.CDS.903

29. isohexadecanoyl-CDPdiacylglycerol:sn-glycerol-3-phosphate 3-phosphatidyltransferase, EC 2.7.8.5
   CDP-1,2-diisohexadecanoylglycerol + Glycerol-3-phosphate <=> Diisohexadecanoylphosphatidylglycerophosphate + CMP  (cytosol)
   Genes: kb|g.26583.CDS.1346 or kb|g.26583.CDS.546

30. Phosphatidylglycerol synthase (n-C12:0), EC 2.7.8.5
   Glycerol-3-phosphate + CDP-1,2-didodecanoylglycerol <=> Phosphatidylglycerophosphate didodecanoyl + CMP  (cytosol)
   Genes: kb|g.26583.CDS.1346 or kb|g.26583.CDS.546

31. isotetradecanoyl-CDPdiacylglycerol:sn-glycerol-3-phosphate 3-phosphatidyltransferase, EC 2.7.8.5
   Glycerol-3-phosphate + CDP-1,2-diisotetradecanoylglycerol <=> Diisotetradecanoylphosphatidylglycerophosphate + CMP  (cytosol)
   Genes: kb|g.26583.CDS.1346 or kb|g.26583.CDS.546

32. Lysophospholipase L1 (2-acylglycerophosphotidate, n-C12:0) (periplasm), EC 3.1.1.5
   1-dodecanoyl-sn-glycerol 3-phosphate + H2O <=> H+ + ddca + Glycerol-3-phosphate  (cytosol)
   Genes: kb|g.26583.CDS.903

33. Lysophospholipase L1 (2-acylglycerophosphotidate, n-C18:0) (periplasm), EC 3.1.1.5
   1-octadecanoyl-sn-glycerol 3-phosphate + H2O <=> ocdca + H+ + Glycerol-3-phosphate  (cytosol)
   Genes: kb|g.26583.CDS.903

34. Lysophospholipase L2 (2-acylglycerophosphotidate, n-C16:0), EC 3.1.1.5
   2-hexadecanoyl-sn-glycerol 3-phosphate + H2O <=> H+ + Glycerol-3-phosphate + Palmitate  (cytosol)
   Genes: kb|g.26583.CDS.903

35. Phosphatidylglycerol synthase (n-C16:1), EC 2.7.8.5
   Glycerol-3-phosphate + CDP-1,2-dihexadec-9-enoylglycerol <=> Phosphatidylglycerophosphate dihexadec-9-enoyl + CMP  (cytosol)
   Genes: kb|g.26583.CDS.1346 or kb|g.26583.CDS.546

36. Phosphatidylglycerol synthase (n-C14:0), EC 2.7.8.5
   CDP-1,2-ditetradecanoylglycerol + Glycerol-3-phosphate <=> Phosphatidylglycerophosphate ditetradecanoyl + CMP  (cytosol)
   Genes: kb|g.26583.CDS.1346 or kb|g.26583.CDS.546

37. Lysophospholipase L1 (2-acylglycerophosphotidate, n-C14:0) (periplasm), EC 3.1.1.5
   1-tetradecanoyl-sn-glycerol 3-phosphate + H2O <=> H+ + Glycerol-3-phosphate + Myristic acid  (cytosol)
   Genes: kb|g.26583.CDS.903

38. isopentadecanoyl-CDPdiacylglycerol:sn-glycerol-3-phosphate 3-phosphatidyltransferase, EC 2.7.8.5
   Glycerol-3-phosphate + CDP-1,2-diisopentadecanoylglycerol <=> Diisopentadecanoylphosphatidylglycerophosphate + CMP  (cytosol)
   Genes: kb|g.26583.CDS.1346 or kb|g.26583.CDS.546

39. anteisoheptadecanoyl-CDPdiacylglycerol:sn-glycerol-3-phosphate 3-phosphatidyltransferase, EC 2.7.8.5
   CDP-1,2-dianteisoheptadecanoylglycerol + Glycerol-3-phosphate <=> Dianteisoheptadecanoylphosphatidylglycerophosphate + CMP  (cytosol)
   Genes: kb|g.26583.CDS.1346 or kb|g.26583.CDS.546

40. anteisoheptadecanoyl-Phosphatidylglycerophosphate phosphohydrolase, EC 3.1.3.27
   Dianteisoheptadecanoylphosphatidylglycerophosphate + H2O => Dianteisoheptadecanoylphosphatidylglycerol + H+ + Phosphate  (cytosol)
   Genes: unknown gene

41. anteisoheptadecanoyl-cardiolipin synthase
   2 Dianteisoheptadecanoylphosphatidylglycerol => Anteisoheptadecanoylcardiolipin (B. subtilis) + Glycerol  (cytosol)
   Genes: unknown gene

42. anteisoheptadecanoyl-glycerol-3-phosphate O-acyltransferase, EC 2.3.1.15
   fa12coa + Glycerol-3-phosphate => 1-anteisoheptadecanoyl-sn-glycerol 3-phosphate + CoA  (cytosol)
   Genes: unknown gene

43. anteisoheptadecanoyl-1-acylglycerol-3-phosphate O-acyltransferase, EC 2.3.1.51
   1-anteisoheptadecanoyl-sn-glycerol 3-phosphate + fa12coa => 1,2-dianteisoheptadecanoyl-sn-glycerol 3-phosphate + CoA  (cytosol)
   Genes: kb|g.26583.CDS.729 or kb|g.26583.CDS.139

44. anteisoheptadecanoyl-phosphatidate cytidylyltransferase, EC 2.7.7.41
   1,2-dianteisoheptadecanoyl-sn-glycerol 3-phosphate + CTP <=> CDP-1,2-dianteisoheptadecanoylglycerol + PPi  (cytosol)
   Genes: kb|g.26583.CDS.1105

45. anteisoheptadecanoyl-CDPdiacylglycerol-serine O-phosphatidyltransferase, EC 2.7.8.8
   CDP-1,2-dianteisoheptadecanoylglycerol + L-Serine => Dianteisoheptadecanoylphosphatidylserine + H+ + CMP  (cytosol)
   Genes: unknown gene

46. anteisoheptadecanoyl-phosphatidylserine decarboxylase, EC 4.1.1.65
   Dianteisoheptadecanoylphosphatidylserine + 2 H+ => Dianteisoheptadecanoylphosphatidylethanolamine + CO2  (cytosol)
   Genes: unknown gene

47. isoheptadecanoyl-glycerol-3-phosphate O-acyltransferase, EC 2.3.1.15
   Glycerol-3-phosphate + fa11coa => 1-isoheptadecanoyl-sn-glycerol 3-phosphate + CoA  (cytosol)
   Genes: unknown gene

48. isoheptadecanoyl-1-acylglycerol-3-phosphate O-acyltransferase, EC 2.3.1.51
   fa11coa + 1-isoheptadecanoyl-sn-glycerol 3-phosphate => 1,2-diisoheptadecanoyl-sn-glycerol 3-phosphate + CoA  (cytosol)
   Genes: kb|g.26583.CDS.729 or kb|g.26583.CDS.139

49. isoheptadecanoyl-phosphatidate cytidylyltransferase, EC 2.7.7.41
   1,2-diisoheptadecanoyl-sn-glycerol 3-phosphate + CTP <=> CDP-1,2-diisoheptadecanoylglycerol + PPi  (cytosol)
   Genes: kb|g.26583.CDS.1105

50. isoheptadecanoyl-CDPdiacylglycerol-serine O-phosphatidyltransferase, EC 2.7.8.8
   CDP-1,2-diisoheptadecanoylglycerol + L-Serine => H+ + Diisoheptadecanoylphosphatidylserine + CMP  (cytosol)
   Genes: unknown gene

51. isoheptadecanoyl-phosphatidylserine decarboxylase, EC 4.1.1.65
   2 H+ + Diisoheptadecanoylphosphatidylserine => Diisoheptadecanoylphosphatidylethanolamine + CO2  (cytosol)
   Genes: unknown gene

52. Lysophospholipase L1 (2-acylglycerophosphoglycerol, n-C14:0) (periplasm), EC 3.1.1.5
   H2O + 1-Acyl-sn-glycero-3-phosphoglycerol tetradecanoyl <=> H+ + Myristic acid + Glycerophosphoglycerol  (cytosol)
   Genes: kb|g.26583.CDS.903

53. Lysophospholipase L1 (2-acylglycerophosphoglycerol, n-C18:0) (periplasm), EC 3.1.1.5
   H2O + 1-Acyl-sn-glycero-3-phosphoglycerol octadecanoyl <=> ocdca + H+ + Glycerophosphoglycerol  (cytosol)
   Genes: kb|g.26583.CDS.903

54. Lysophospholipase L2 (2-acylglycerophosphoglycerol, n-C18:0), EC 3.1.1.5
   H2O + 2-Acyl-sn-glycero-3-phosphoglycerol octadecanoyl <=> ocdca + H+ + Glycerophosphoglycerol  (cytosol)
   Genes: kb|g.26583.CDS.903

55. Lysophospholipase L2 (2-acylglycerophosphoethanolamine, n-C18:0), EC 3.1.1.5
   2-Acyl-sn-glycero-3-phosphoethanolamine (n-C18:0) + H2O <=> ocdca + H+ + Glycerophosphoethanolamine  (cytosol)
   Genes: kb|g.26583.CDS.903

56. Lysophospholipase L1 (2-acylglycerophosphoethanolamine, n-C16:1) (periplasm), EC 3.1.1.5
   H2O + 1-Acyl-sn-glycero-3-phosphoethanolamine hexadec-9-enoyl <=> H+ + hexadecenoate + Glycerophosphoethanolamine  (cytosol)
   Genes: kb|g.26583.CDS.903

57. Lysophospholipase L1 (2-acylglycerophosphoethanolamine, n-C18:1) (periplasm), EC 3.1.1.5
   H2O + L-2-Lysophosphatidylethanolamine <=> octadecenoate + H+ + Glycerophosphoethanolamine  (cytosol)
   Genes: kb|g.26583.CDS.903

58. Lysophospholipase L2 (2-acylglycerophosphoethanolamine, n-C18:1), EC 3.1.1.5
   H2O + 2-Acyl-sn-glycero-3-phosphoethanolamine octadec-11-enoyl <=> octadecenoate + H+ + Glycerophosphoethanolamine  (cytosol)
   Genes: kb|g.26583.CDS.903

59. Lysophospholipase L1 (2-acylglycerophosphoethanolamine, n-C12:0) (periplasm), EC 3.1.1.5
   1-Acyl-sn-glycero-3-phosphoethanolamine dodecanoyl + H2O <=> H+ + ddca + Glycerophosphoethanolamine  (cytosol)
   Genes: kb|g.26583.CDS.903

60. Lysophospholipase L1 (2-acylglycerophosphoethanolamine, n-C16:0) (periplasm), EC 3.1.1.5
   H2O + 1-Acyl-sn-glycero-3-phosphoethanolamine hexadecanoyl <=> H+ + Palmitate + Glycerophosphoethanolamine  (cytosol)
   Genes: kb|g.26583.CDS.903

61. Lysophospholipase L2 (2-acylglycerophosphoethanolamine, n-C16:0), EC 3.1.1.5
   2-Acyl-sn-glycero-3-phosphoethanolamine (n-C16:0) + H2O <=> H+ + Palmitate + Glycerophosphoethanolamine  (cytosol)
   Genes: kb|g.26583.CDS.903

62. Lysophospholipase L2 (2-acylglycerophosphoglycerol, n-C16:0), EC 3.1.1.5
   H2O + 2-Acyl-sn-glycero-3-phosphoglycerol hexadecanoyl <=> H+ + Palmitate + Glycerophosphoglycerol  (cytosol)
   Genes: kb|g.26583.CDS.903

63. Lysophospholipase L1 (2-acylglycerophosphoglycerol, n-C16:0) (periplasm), EC 3.1.1.5
   1-Acyl-sn-glycero-3-phosphoglycerol hexadecanoyl + H2O <=> H+ + Palmitate + Glycerophosphoglycerol  (cytosol)
   Genes: kb|g.26583.CDS.903

64. Lysophospholipase L1 (2-acylglycerophosphoglycerol, n-C12:0) (periplasm), EC 3.1.1.5
   1-Acyl-sn-glycero-3-phosphoglycerol dodecanoyl + H2O <=> H+ + ddca + Glycerophosphoglycerol  (cytosol)
   Genes: kb|g.26583.CDS.903

65. Lysophospholipase L2 (2-acylglycerophosphoethanolamine, n-C12:0), EC 3.1.1.5
   2-Acyl-sn-glycero-3-phosphoethanolamine dodecanoyl + H2O <=> H+ + ddca + Glycerophosphoethanolamine  (cytosol)
   Genes: kb|g.26583.CDS.903

66. Lysophospholipase L2 (2-acylglycerophosphoethanolamine, n-C16:1), EC 3.1.1.5
   2-Acyl-sn-glycero-3-phosphoethanolamine hexadec-9-enoyl + H2O <=> H+ + hexadecenoate + Glycerophosphoethanolamine  (cytosol)
   Genes: kb|g.26583.CDS.903

67. Lysophospholipase L1 (2-acylglycerophosphoethanolamine, n-C14:1) (periplasm), EC 3.1.1.5
   H2O + 1-Acyl-sn-glycero-3-phosphoethanolamine tetradec-7-enoyl <=> H+ + Glycerophosphoethanolamine + tetradecenoate  (cytosol)
   Genes: kb|g.26583.CDS.903

68. Lysophospholipase L1 (2-acylglycerophosphoethanolamine, n-C14:0) (periplasm), EC 3.1.1.5
   H2O + 1-Acyl-sn-glycero-3-phosphoethanolamine tetradecanoyl <=> H+ + Myristic acid + Glycerophosphoethanolamine  (cytosol)
   Genes: kb|g.26583.CDS.903

69. Lysophospholipase L2 (2-acylglycerophosphoethanolamine, n-C14:0), EC 3.1.1.5
   2-Acyl-sn-glycero-3-phosphoethanolamine tetradecanoyl + H2O <=> H+ + Myristic acid + Glycerophosphoethanolamine  (cytosol)
   Genes: kb|g.26583.CDS.903

70. Lysophospholipase L2 (2-acylglycerophosphoglycerol, n-C14:0), EC 3.1.1.5
   H2O + 2-Acyl-sn-glycero-3-phosphoglycerol tetradecanoyl <=> H+ + Myristic acid + Glycerophosphoglycerol  (cytosol)
   Genes: kb|g.26583.CDS.903

71. Lysophospholipase L2 (2-acylglycerophosphoglycerol, n-C12:0), EC 3.1.1.5
   2-Acyl-sn-glycero-3-phosphoglycerol dodecanoyl + H2O <=> H+ + ddca + Glycerophosphoglycerol  (cytosol)
   Genes: kb|g.26583.CDS.903

72. Lysophospholipase L2 (2-acylglycerophosphoglycerol, n-C16:1), EC 3.1.1.5
   H2O + 2-Acyl-sn-glycero-3-phosphoglycerol hexadec-9-enoyl <=> H+ + hexadecenoate + Glycerophosphoglycerol  (cytosol)
   Genes: kb|g.26583.CDS.903

73. fatty-acid--CoA ligase (hexadecenoate), peroxisomal, EC 6.2.1.3
   H+ + ATP + hexadecenoate + CoA => Hexadecenoyl-CoA + AMP + PPi  (cytosol)
   Genes: kb|g.26583.CDS.196 or kb|g.26583.CDS.1889 or kb|g.26583.CDS.802 or kb|g.26583.CDS.1990

74. fatty-acid--CoA ligase (octadecenoate), EC 6.2.1.3
   octadecenoate + H+ + ATP + CoA => AMP + Octadecenoyl-CoA + PPi  (cytosol)
   Genes: kb|g.26583.CDS.196 or kb|g.26583.CDS.1889 or kb|g.26583.CDS.802 or kb|g.26583.CDS.1990

75. aminopeptidase
   H+ + H2O + met-L-ala-L <=> L-Methionine + L-Alanine  (cytosol)
   Genes: kb|g.26583.CDS.152 or kb|g.26583.CDS.2035 or kb|g.26583.CDS.2441 or kb|g.26583.CDS.2441

76. aminopeptidase
   H2O + ala-L-Thr-L <=> L-Threonine + L-Alanine  (cytosol)
   Genes: kb|g.26583.CDS.2441 or kb|g.26583.CDS.2035 or kb|g.26583.CDS.2441 or kb|g.26583.CDS.152

77. aminopeptidase
   H2O + ala-L-glu-L <=> L-Glutamate + L-Alanine  (cytosol)
   Genes: kb|g.26583.CDS.2441 or kb|g.26583.CDS.2035 or kb|g.26583.CDS.2441 or kb|g.26583.CDS.152

78. aminopeptidase
   H2O + gly-glu-L <=> L-Glutamate + Glycine  (cytosol)
   Genes: kb|g.26583.CDS.2441 or kb|g.26583.CDS.2035 or kb|g.26583.CDS.2441 or kb|g.26583.CDS.152

79. 4-Hydroxy-L-glutamate:2-oxoglutarate aminotransferase, EC 2.6.1.23
   4-Hydroxy-L-glutamate + 2-Oxoglutarate <=> 4-Hydroxy-2-oxoglutarate + L-Glutamate  (cytosol)
   Genes: kb|g.26583.CDS.386 or kb|g.26583.CDS.354 or kb|g.26583.CDS.2531 or kb|g.26583.CDS.2148 or kb|g.26583.CDS.1522 or kb|g.26583.CDS.2121

80. 10-Formyltetrahydrofolate:L-glutamate ligase (ADP-forming), EC 6.3.2.17
   10-Formyltetrahydrofolate + ATP + L-Glutamate => H+ + Phosphate + ADP + 10-Formyl-THF-L-glutamate  (cytosol)
   Genes: kb|g.26583.CDS.43 and kb|g.26583.CDS.43

81. aminopeptidase, EC 3.4.13.18
   gly-asp-L + H2O <=> L-Aspartate + Glycine  (cytosol)
   Genes: kb|g.26583.CDS.2441 or kb|g.26583.CDS.2035 or kb|g.26583.CDS.2441 or kb|g.26583.CDS.152

82. Gly-Cys aminopeptidase, EC 3.4.11.2
   Gly-Cys + H2O <=> L-Cysteine + Glycine  (cytosol)
   Genes: kb|g.26583.CDS.2441 or kb|g.26583.CDS.2035 or kb|g.26583.CDS.2441 or kb|g.26583.CDS.152

83. aminopeptidase
   gly-asn-L + H2O <=> L-Asparagine + Glycine  (cytosol)
   Genes: kb|g.26583.CDS.2441 or kb|g.26583.CDS.2035 or kb|g.26583.CDS.2441 or kb|g.26583.CDS.152

84. Gly-Leu aminopeptidase, EC 3.4.11.2
   Gly-Leu + H2O <=> L-Leucine + Glycine  (cytosol)
   Genes: kb|g.26583.CDS.2441 or kb|g.26583.CDS.2035 or kb|g.26583.CDS.2441 or kb|g.26583.CDS.152

85. aminopeptidase, EC 3.4.13.18
   H2O + L-alanylglycine <=> L-Alanine + Glycine  (cytosol)
   Genes: kb|g.26583.CDS.2441 or kb|g.26583.CDS.2035 or kb|g.26583.CDS.2441 or kb|g.26583.CDS.152

86. aminopeptidase, EC 3.4.13.18
   H2O + Gly-Gln <=> L-Glutamine + Glycine  (cytosol)
   Genes: kb|g.26583.CDS.2441 or kb|g.26583.CDS.2035 or kb|g.26583.CDS.2441 or kb|g.26583.CDS.152

87. Gly-Phe aminopeptidase, EC 3.4.11.2
   Gly-Phe + H2O <=> L-Phenylalanine + Glycine  (cytosol)
   Genes: kb|g.26583.CDS.2441 or kb|g.26583.CDS.2035 or kb|g.26583.CDS.2441 or kb|g.26583.CDS.152

88. Gly-Try aminopeptidase, EC 3.4.11.2
   H2O + Gly-Tyr <=> L-Tyrosine + Glycine  (cytosol)
   Genes: kb|g.26583.CDS.2441 or kb|g.26583.CDS.2035 or kb|g.26583.CDS.2441 or kb|g.26583.CDS.152

89. aminopeptidase, EC 3.4.13.18
   Gly-Met + H2O <=> L-Methionine + Glycine  (cytosol)
   Genes: kb|g.26583.CDS.2441 or kb|g.26583.CDS.2035 or kb|g.26583.CDS.2441 or kb|g.26583.CDS.152

90. thiazole phosphate synthesis
   ATP + 1-deoxy-D-xylulose5-phosphate + L-Tyrosine + L-Cysteine => 4-Hydroxy-benzylalcohol + AMP + 4-Methyl-5--2-phosphoethyl-thiazole + L-Alanine + H2O + CO2 + PPi  (cytosol)
   Genes: kb|g.26583.CDS.1133 and kb|g.26583.CDS.1009 and kb|g.26583.CDS.631 and and and kb|g.26583.CDS.1285

91. aminopeptidase, EC 3.4.13.18
   H2O + ala-L-asp-L <=> L-Aspartate + L-Alanine  (cytosol)
   Genes: kb|g.26583.CDS.2441 or kb|g.26583.CDS.2035 or kb|g.26583.CDS.2441 or kb|g.26583.CDS.152

92. aminopeptidase, EC 3.4.13.18
   H2O + Ala-His <=> L-Histidine + L-Alanine  (cytosol)
   Genes: kb|g.26583.CDS.2441 or kb|g.26583.CDS.2035 or kb|g.26583.CDS.2441 or kb|g.26583.CDS.152

93. aminopeptidase, EC 3.4.13.18
   H2O + Ala-Gln <=> L-Glutamine + L-Alanine  (cytosol)
   Genes: kb|g.26583.CDS.2441 or kb|g.26583.CDS.2035 or kb|g.26583.CDS.2441 or kb|g.26583.CDS.152

94. O-Succinyl-L-homoserine succinate-lyase (adding cysteine), EC 2.5.1.48
   Succinate + Cystathionine <=> L-Cysteine + O-Succinyl-L-homoserine  (cytosol)
   Genes: kb|g.26583.CDS.2171

95. Lactose galactohydrolase, EC 3.2.1.108
   H2O + LACT <=> D-Glucose + Galactose  (cytosol)
   Genes: kb|g.26583.CDS.380 or kb|g.26583.CDS.2110 or kb|g.26583.CDS.2403 or kb|g.26583.CDS.2154 or kb|g.26583.CDS.475 or kb|g.26583.CDS.2543

96. Maltodextrin glucosidase (maltopentaose)
   H2O + Maltopentaose <=> D-Glucose + Maltotetraose  (cytosol)
   Genes: kb|g.26583.CDS.2422

97. Maltodextrin glucosidase (maltohexaose)
   H2O + Maltohexaose <=> D-Glucose + Maltopentaose  (cytosol)
   Genes: kb|g.26583.CDS.2422

98. Amylomaltase (maltohexaose), EC 2.4.1.25
   Maltose + Maltohexaose <=> D-Glucose + Maltoheptaose  (cytosol)
   Genes: kb|g.26583.CDS.2337 or kb|g.26583.CDS.788

99. beta-glucosidase (methyl-alpha-D-glucoside), EC 3.2.1.21
   H2O + alpha-Methyl-D-glucoside <=> D-Glucose + Methanol  (cytosol)
   Genes: kb|g.26583.CDS.1678 or kb|g.26583.CDS.295

100. Maltodextrin glucosidase (maltoheptaose)
   H2O + Maltoheptaose <=> D-Glucose + Maltohexaose  (cytosol)
   Genes: kb|g.26583.CDS.2422

101. beta-glucosidase, EC 3.2.1.21
   beta-Methylglucoside + H2O <=> D-Glucose + Methanol  (cytosol)
   Genes: kb|g.26583.CDS.1678 or kb|g.26583.CDS.295

102. Maltodextrin glucosidase (maltotetraose)
   H2O + Maltotetraose <=> D-Glucose + Amylotriose  (cytosol)
   Genes: kb|g.26583.CDS.2422

103. aldehyde dehydrogenase (glyoxylate, NAD)
   H2O + Glyoxalate + NAD <=> 2 H+ + Oxalate + NADH  (cytosol)
   Genes: kb|g.26583.CDS.2150

104. 10-methyl-3-oxo-undecanoyl-ACP:NADP+ oxidoreductase, EC 1.1.1.0
   H+ + 10-methyl-3-oxo-undecanoyl-ACP + NADPH <=> NADP + 10-methyl-3-hydroxy-undecanoyl-ACP  (cytosol)
   Genes: kb|g.26583.CDS.528

105. NCAIR synthetase and NCAIR mutase
   ATP + AIR + H2CO3 => 5'-Phosphoribosyl-4-carboxy-5-aminoimidazole + H+ + Phosphate + ADP  (cytosol)
   Genes: kb|g.26583.CDS.2352 and kb|g.26583.CDS.2094

106. D-Glucose-6-phosphate ketol-isomerase, EC 5.3.1.9
   D-glucose-6-phosphate <=> D-fructose-6-phosphate  (cytosol)
   Genes: kb|g.26583.CDS.578

107. 3-Phospho-D-glyceroyl phosphate phosphohydrolase, EC 3.6.1.7
   H2O + 1,3-Bisphospho-D-glycerate => 2 H+ + Phosphate + 3-Phosphoglycerate  (cytosol)
   Genes: kb|g.26583.CDS.853

108. NAD kinase (dTTP), EC 2.7.1.23
   TTP + NAD <=> NADP + dTDP  (cytosol)
   Genes: kb|g.26583.CDS.1189

109. myristoyl-lipoteichoic acid synthesis (n=24), linked, N-acetylglucosamine substituted, EC 2.7.8.-
   Myristoyllipoteichoic acid (n=24), linked, unsubstituted + 24 UDP-N-acetylglucosamine <=> 24 UDP + Myristoyllipoteichoic acid (n=24), linked, N-acetyl-D-glucosamine  (cytosol)
   Genes: kb|g.26583.CDS.58

110. Lysophospholipase L2 (2-acylglycerophosphoethanolamine, n-C14:1), EC 3.1.1.5
   H2O + 2-Acyl-sn-glycero-3-phosphoethanolamine tetradec-7-enoyl => H+ + Glycerophosphoethanolamine + tetradecenoate  (cytosol)
   Genes: kb|g.26583.CDS.903

111. FACOAL150(ISO), EC 6.2.1.3
   H+ + ATP + CoA + fa3 => AMP + PPi + fa3coa  (cytosol)
   Genes: kb|g.26583.CDS.196 or kb|g.26583.CDS.1889 or kb|g.26583.CDS.802 or kb|g.26583.CDS.1990

112. isopentadecanoyl-1-acylglycerol-3-phosphate O-acyltransferase, EC 2.3.1.51
   1-isopentadecanoyl-sn-glycerol 3-phosphate + fa3coa => 1,2-diisopentadecanoyl-sn-glycerol 3-phosphate + CoA  (cytosol)
   Genes: kb|g.26583.CDS.729 or kb|g.26583.CDS.139

113. isopentadecanoyl-phosphatidate cytidylyltransferase, EC 2.7.7.41
   1,2-diisopentadecanoyl-sn-glycerol 3-phosphate + CTP <=> PPi + CDP-1,2-diisopentadecanoylglycerol  (cytosol)
   Genes: kb|g.26583.CDS.1105

114. Undecaprenyl-diphospho-N-acetylmuramoyl-(N-acetylglucosamine)-, EC 6.3.1.2
   ATP + NH3 + Undecaprenyl-diphospho-N-acetylmuramoyl--N-acetylglucosamine-L-ala-D-glu-meso-2-6-diaminopimeloyl-D-ala-D-ala => H+ + Phosphate + Undecaprenyl-diphospho-N-acetylmuramoyl-(N-acetylglucosamine)-L-alanyl-D-glutaminyl-meso-2,6-diaminopimeloyl-D-alanyl-D-alanine + ADP  (cytosol)
   Genes: kb|g.26583.CDS.1095 or kb|g.26583.CDS.281

115. Protein biosynthesis
   => Protein biosynthesis  (cytosol)
   Genes: kb|g.26583.CDS.2062 and kb|g.26583.CDS.2090 and kb|g.26583.CDS.2091 and kb|g.26583.CDS.2272 and kb|g.26583.CDS.2402 and kb|g.26583.CDS.693 and kb|g.26583.CDS.5 and kb|g.26583.CDS.2194 and kb|g.26583.CDS.2285 and kb|g.26583.CDS.2514 and and (kb|g.26583.CDS.356 or kb|g.26583.CDS.2512) and kb|g.26583.CDS.1118 and kb|g.26583.CDS.571 and kb|g.26583.CDS.1727 and kb|g.26583.CDS.2093 and kb|g.26583.CDS.2253 and kb|g.26583.CDS.2267 and kb|g.26583.CDS.1088 and kb|g.26583.CDS.1467 and and kb|g.26583.CDS.2102 and kb|g.26583.CDS.1405 and kb|g.26583.CDS.88 and kb|g.26583.CDS.1195 and and kb|g.26583.CDS.2567 and kb|g.26583.CDS.2252 and kb|g.26583.CDS.420 and kb|g.26583.CDS.2127 and kb|g.26583.CDS.2488 and kb|g.26583.CDS.2008 and kb|g.26583.CDS.2533 and kb|g.26583.CDS.2345 and (kb|g.26583.CDS.66 or kb|g.26583.CDS.2257) and kb|g.26583.CDS.235 and kb|g.26583.CDS.6 and kb|g.26583.CDS.269 and kb|g.26583.CDS.2129 and kb|g.26583.CDS.2045 and kb|g.26583.CDS.2025 and and and kb|g.26583.CDS.96 and kb|g.26583.CDS.2074 and kb|g.26583.CDS.2189 and kb|g.26583.CDS.925 and kb|g.26583.CDS.2096 and kb|g.26583.CDS.2416 and kb|g.26583.CDS.2388 and kb|g.26583.CDS.2384 and kb|g.26583.CDS.2022 and kb|g.26583.CDS.440 and kb|g.26583.CDS.2450 and kb|g.26583.CDS.178 and kb|g.26583.CDS.1837 and kb|g.26583.CDS.103 and kb|g.26583.CDS.827 and kb|g.26583.CDS.200 and kb|g.26583.CDS.2489 and (kb|g.26583.CDS.2447 or kb|g.26583.CDS.2401 or kb|g.26583.CDS.2428) and kb|g.26583.CDS.2106 and kb|g.26583.CDS.2476 and kb|g.26583.CDS.2187 and kb|g.26583.CDS.1209 and and kb|g.26583.CDS.1232 and kb|g.26583.CDS.677 and kb|g.26583.CDS.2313 and kb|g.26583.CDS.2235 and kb|g.26583.CDS.2146 and kb|g.26583.CDS.19 and (kb|g.26583.CDS.2553 or kb|g.26583.CDS.2482) and (kb|g.26583.CDS.2301 or kb|g.26583.CDS.2086) and kb|g.26583.CDS.14 and kb|g.26583.CDS.2361 and kb|g.26583.CDS.2030

116. anteisoheptadecanoyl-lipoteichoic acid synthesis (n=24), linked, N-acetylglucosamine substituted, EC 2.7.8.-
   24 UDP-N-acetylglucosamine + Anteisoheptadecanoyllipoteichoic acid (n=24), linked, unsubstituted <=> 24 UDP + Anteisoheptadecanoyllipoteichoic acid (n=24), linked, N-acetyl-D-glucosamine  (cytosol)
   Genes: kb|g.26583.CDS.58

117. 2-Acetolactate carboxy-lyase, EC 4.1.1.5
   H+ + ALCTT => CO2 + ACTN  (cytosol)
   Genes: kb|g.26583.CDS.2239

118. DNA replication
   => DNA replication  (cytosol)
   Genes: kb|g.26583.CDS.485 and kb|g.26583.CDS.951 and kb|g.26583.CDS.2232 and and and kb|g.26583.CDS.1571 and (kb|g.26583.CDS.110 or kb|g.26583.CDS.859) and kb|g.26583.CDS.880 and (kb|g.26583.CDS.1883 or kb|g.26583.CDS.415 or kb|g.26583.CDS.218 or kb|g.26583.CDS.1404) and kb|g.26583.CDS.361 and and kb|g.26583.CDS.753 and kb|g.26583.CDS.994 and kb|g.26583.CDS.966 and kb|g.26583.CDS.709 and kb|g.26583.CDS.482 and kb|g.26583.CDS.72 and kb|g.26583.CDS.1483 and (kb|g.26583.CDS.752 or kb|g.26583.CDS.1210) and kb|g.26583.CDS.2427 and and kb|g.26583.CDS.132 and kb|g.26583.CDS.307

119. Lysophospholipase L2 (2-acylglycerophosphoglycerol, n-C14:1), EC 3.1.1.5
   H2O + 2-Acyl-sn-glycero-3-phosphoglycerol tetradec-7-enoyl => H+ + tetradecenoate + Glycerophosphoglycerol  (cytosol)
   Genes: kb|g.26583.CDS.903

120. 1-octadec-7-enoyl-sn-glycerol 3-phosphate O-acyltransferase (n-C18:1), EC 2.3.1.51
   1-octadec-11-enoyl-sn-glycerol 3-phosphate + Octadecenoyl-ACP => ACP + 1,2-dioctadec-11-enoyl-sn-glycerol 3-phosphate  (cytosol)
   Genes: kb|g.26583.CDS.729 or kb|g.26583.CDS.139

121. 1-octadecanoyl-sn-glycerol 3-phosphate O-acyltransferase (n-C18:0), EC 2.3.1.51
   Octadecanoyl-ACP + 1-octadecanoyl-sn-glycerol 3-phosphate <=> ACP + 1,2-dioctadecanoyl-sn-glycerol 3-phosphate  (cytosol)
   Genes: kb|g.26583.CDS.729 or kb|g.26583.CDS.139

122. 1-tetradecanoyl-sn-glycerol 3-phosphate O-acyltransferase (n-C14:0), EC 2.3.1.51
   1-tetradecanoyl-sn-glycerol 3-phosphate + Myristoyl-ACP <=> 1,2-ditetradecanoyl-sn-glycerol 3-phosphate + ACP  (cytosol)
   Genes: kb|g.26583.CDS.729 or kb|g.26583.CDS.139